Stanieria-Cyanosphaera (paromita98/RECONSTRUCTION-OF-GENOME-SCALE-METABOLIC-MODEL): Entner-Doudoroff shunt
Organism: Stanieria cyanosphaera
5 reactions and 1 gene.

reaction | equation | compartment | EC | gene rule | PMID
rxn01477_c0: 6-Phospho-D-gluconate hydro-lyase(2-dehydro-3-deoxy-6-phospho-D-gluconate-forming) | 6-Phospho-D-gluconate -> H2O + 2-Keto-3-deoxy-6-phosphogluconate | cytosol | 4.2.1.12 | NC_019748_1_2882904_2881231 | -
rxn03884_c0: 2-dehydro-3-deoxy-D-gluconate-6-phosphate D-glyceraldehyde-3-phosphate-lyase | 2-Keto-3-deoxy-6-phosphogluconate <-> Pyruvate + Glyceraldehyde3-phosphate | cytosol | 4.1.2.55, 4.1.2.14 | - | -
rxn00783_c0: 2-dehydro-3-deoxy-D-galactonate-6-phosphate D-glyceraldehyde-3-phosphate-lyase (pyruvate-forming) | 2-Dehydro-3-deoxy-D-galactonate 6-phosphate <-> Pyruvate + Glyceraldehyde3-phosphate | cytosol | 4.1.2.55, 4.1.2.14 | - | -
rxn15044_c0: D-4-Hydroxy-2-oxoglutarate glyoxylate-lyase | (2R)-2-hydroxy-4-oxopentanedioate <-> Pyruvate + Glyoxalate | cytosol | 4.1.2.55, 4.1.2.14 | - | -
rxn15296_c0: 6-Phospho-D-gluconate hydro-lyase(2-dehydro-3-deoxy-6-phospho-D-gluconate-forming) | 6-Phospho-D-gluconate -> H2O + 2-Dehydro-3-deoxy-D-galactonate 6-phosphate | cytosol | 4.2.1.12 | NC_019748_1_2882904_2881231 | -